One subsystem of Lreu_LTH2584 (Lactobacillus_reuteri_MM41A_GEM), a genome-scale metabolic model of Limosilactobacillus reuteri: 49 reactions and 84 genes.
The model file names no subsystems; reactions are grouped by the subsystem or pathway that their identifiers have in BiGG, VMH, KEGG or MetaCyc, so a group may be only a fragment of its pathway.

1. Adenosine hydrolase, EC 3.2.2.1, 3.2.2.7, 3.2.2.8
   Adenosine + H2O -> Adenine + D-Ribose  (cytosol)
   Genes: LR3_RS05660 or lp_2825_missing or LR3_RS00680

2. Ribokinase, EC 2.7.1.15
   ATP + D-Ribose -> ADP + H+ + Alpha-D-Ribose 5-phosphate  (cytosol)
   Genes: (LR3_RS09150 or (lp_3660_missing or lp_0500_missing or LR3_RS07500)) or (LAR_RS00830_missing or LR3_RS09150)

3. Phosphopentomutase, EC 5.4.2.-, 5.4.2.2, 5.4.2.7
   Alpha-D-Ribose 1-phosphate <-> Alpha-D-Ribose 5-phosphate  (cytosol)
   Genes: LR3_RS00730 or LR3_RS09555

4. Ribose 5-phosphate phosphatase
   H2O + Alpha-D-Ribose 5-phosphate -> Phosphate + D-Ribose  (cytosol)
   Genes: b2293_missing or b2690_missing or LR3_RS00300 or LR3_RS00390 or LR3_RS01905

5. Alcohol dehydrogenase (glycerol), EC 1.1.1.21, 1.1.1.72
   D-Glyceraldehyde + H+ + Nicotinamide adenine dinucleotide - reduced <-> Glycerol + Nicotinamide adenine dinucleotide  (cytosol)
   Genes: ((LR3_RS05245 or (LR3_RS02925 or LR3_RS08705)) or (lp_2873_missing or LR3_RS05245)) or (LR3_RS08940 or LR3_RS05245)

6. Glycerol dehydrogenase, EC 1.1.1.6
   Glycerol + Nicotinamide adenine dinucleotide -> Dihydroxyacetone + H+ + Nicotinamide adenine dinucleotide - reduced  (cytosol)
   Genes: LR3_RS06205

7. Dihydroxyacetone phosphotransferase, EC 2.7.1.121
   Dihydroxyacetone + Phosphoenolpyruvate -> Dihydroxyacetone phosphate + Pyruvate  (cytosol)
   Genes: ((LR3_RS03950 and LLMG_RS01350_missing and LLMG_RS01335_missing and LLMG_RS01355_missing and LR3_RS09445) or (b2415_missing and b1198_missing and b1200_missing and LR3_RS03945 and b1199_missing)) or (((lp_0166_missing and lp_0169_missing) and lp_0170_missing and LR3_RS03950 and LR3_RS09445) or ((lp_0168_missing and lp_0169_missing) and lp_0170_missing and LR3_RS03950 and LR3_RS09445))

8. Alkaline phosphatase, EC 3.1.3.-, 3.1.3.1, 3.1.3.2
   Dihydroxyacetone phosphate + H2O -> Dihydroxyacetone + Phosphate  (cytosol)
   Genes: LR3_RS05375 or LR3_RS06210

9. Glycerol-3-phosphate dehydrogenase (NADP), EC 1.1.1.94
   Glycerol 3-phosphate + Nicotinamide adenine dinucleotide phosphate <-> Dihydroxyacetone phosphate + H+ + Nicotinamide adenine dinucleotide phosphate - reduced  (cytosol)
   Genes: LR3_RS08955

10. Tagatose-bisphosphate aldolase, EC 4.1.2.40
   D-Tagatose 1,6-biphosphate <-> Dihydroxyacetone phosphate + Glyceraldehyde 3-phosphate  (cytosol)
   Genes: (b3132_missing and LR3_RS01835) or (b2095_missing and b2096_missing)

11. Glycerol kinase, EC 2.7.1.30
   ATP + Glycerol -> ADP + Glycerol 3-phosphate + H+  (cytosol)
   Genes: (LLMG_RS05335_missing or LR3_RS06535) or (lp_0834_missing or LR3_RS06535)

12. Glycerol-3-phosphatase, EC 3.1.3.21
   Glycerol 3-phosphate + H2O -> Glycerol + Phosphate  (cytosol)
   Genes: LR3_RS00300 or LR3_RS00390

13. 6-phospho-beta-glucosidase
   6-Phospho-beta-D-glucosyl-(1,4)-D-glucose + H2O -> D-Glucose 6-phosphate + D-Glucose  (cytosol)
   Genes: LR3_RS10195

14. Phosphoglucomutase, EC 5.4.2.2, 5.4.2.5, 5.4.2.8
   D-Glucose 1-phosphate <-> D-Glucose 6-phosphate  (cytosol)
   Genes: (b0688_missing or b2690_missing or LR3_RS05150) or LR3_RS09000

15. D-glucose O-acetyltransferase, EC 2.3.1.79
   Acetyl-CoA + D-Glucose <-> 6-Acetyl-D-glucose + Coenzyme A  (cytosol)
   Genes: LR3_RS09225

16. Xylose isomerase, EC 5.3.1.5
   D-Glucose <-> D-Fructose  (cytosol)
   Genes: LR3_RS09280

17. Cytidine hydrolase, EC 3.2.2.3, 3.2.2.8
   Cytidine + H2O -> Cytosine + D-Ribose  (cytosol)
   Genes: LR3_RS08365 or b2162_missing or LR3_RS00680

18. 2,5-diketo-D-gluconate reductase
   2,5-diketo-D-gluconate + H+ + Nicotinamide adenine dinucleotide phosphate - reduced -> 2-Dehydro-L-gulonate + Nicotinamide adenine dinucleotide phosphate  (cytosol)
   Genes: (LR3_RS05315 or b0207_missing) or (LR3_RS10130 or LR3_RS05315 or LAR_RS02575_missing or LR3_RS08060)

19. 2,5-diketo-D-gluconate reductase (NADH)
   2,5-diketo-D-gluconate + H+ + Nicotinamide adenine dinucleotide - reduced -> 5-Dehydro-D-gluconate + Nicotinamide adenine dinucleotide  (cytosol)
   Genes: LR3_RS10130 or LR3_RS05315 or LAR_RS02575_missing or LR3_RS08060

20. 2,5-diketo-D-gluconate reductase (NADPH), EC 1.1.1.-, 1.1.1.215
   2,5-diketo-D-gluconate + H+ + Nicotinamide adenine dinucleotide phosphate - reduced -> 5-Dehydro-D-gluconate + Nicotinamide adenine dinucleotide phosphate  (cytosol)
   Genes: LR3_RS10130 or LR3_RS05315 or LAR_RS02575_missing or LR3_RS08060

21. Deoxyribokinase, EC 2.7.1.15
   ATP + Deoxyribose -> 2-Deoxy-D-ribose 5-phosphate + ADP + H+  (cytosol)
   Genes: (LR3_RS09150 or (lp_0500_missing or LR3_RS07500 or lp_3660_missing)) or (LAR_RS00830_missing or LR3_RS09150)

22. Deoxyribose-phosphate aldolase, EC 4.1.2.4
   2-Deoxy-D-ribose 5-phosphate -> Acetaldehyde + Glyceraldehyde 3-phosphate  (cytosol)
   Genes: LR3_RS00725

23. aldehyde dehydrogenase (acetaldehyde, NAD), EC 1.2.1.3, 1.2.1.5
   Acetaldehyde + H2O + Nicotinamide adenine dinucleotide -> Acetate + 2 H+ + Nicotinamide adenine dinucleotide - reduced  (cytosol)
   Genes: LR3_RS08705

24. Phosphopentomutase 2 (deoxyribose), EC 5.4.2.7
   2-Deoxy-D-ribose 1-phosphate <-> 2-Deoxy-D-ribose 5-phosphate  (cytosol)
   Genes: LR3_RS00730 or LR3_RS09555

25. Erythrose-4-phosphate phosphatase
   D-Erythrose 4-phosphate + H2O -> D-erythrose + Phosphate  (cytosol)
   Genes: b3826_missing or b2293_missing or LR3_RS00300 or b2690_missing or b1727_missing

26. D-fructose 1-phosphate phosphatase
   D-Fructose 1-phosphate + H2O -> D-Fructose + Phosphate  (cytosol)
   Genes: LR3_RS00300 or b2690_missing or b2293_missing or LR3_RS01905

27. Glycerol-2-phosphate phosphatase, EC 3.1.3.19
   Glycerol 2-phosphate + H2O -> Glycerol + Phosphate  (cytosol)
   Genes: LR3_RS01265

28. Glucosamine-6-phosphate deaminase, EC 3.5.99.6
   D-Glucosamine 6-phosphate + H2O -> D-Fructose 6-phosphate + Ammonium  (cytosol)
   Genes: LR3_RS06455

29. D-fructose 6-phosphate phosphatase
   D-Fructose 6-phosphate + H2O -> D-Fructose + Phosphate  (cytosol)
   Genes: b2293_missing or LR3_RS01905 or LR3_RS00300 or b2690_missing or b3826_missing

30. mannitol-1-phosphate 5-dehydrogenase, EC 1.1.1.17
   D-Mannitol 1-phosphate + Nicotinamide adenine dinucleotide <-> D-Fructose 6-phosphate + H+ + Nicotinamide adenine dinucleotide - reduced  (cytosol)
   Genes: LR3_RS06345

31. a galactosidase melibiose, EC 3.2.1.22
   H2O [cytosol] + Melibiose [default] -> D-Galactose [cytosol] + D-Glucose [cytosol]
   Genes: LR3_RS08215

32. Galactokinase, EC 2.7.1.6
   ATP + D-Galactose <-> ADP + Alpha-D-Galactose 1-phosphate + H+  (cytosol)
   Genes: LR3_RS05360

33. Gamma-glutamyl-gamma-aminobutyric acid hydrolase, EC 3.5.1.94
   Gamma-glutamyl-gamma aminobutyric acid + H2O -> 4-Aminobutanoate + L-Glutamate  (cytosol)
   Genes: LR3_RS05160

34. Gluconokinase, EC 2.7.1.12
   ATP + D Gluconate -> 6-Phospho-D-gluconate + ADP + H+  (cytosol)
   Genes: LR3_RS09285

35. B-galactosidase, EC 3.2.1.108, 3.2.1.23
   H2O + Lactose -> D-Galactose + D-Glucose  (cytosol)
   Genes: (LR3_RS08540 and LR3_RS08545) or (LR3_RS08545 or LR3_RS06765)

36. Maltose O-acetyltransferase, EC 2.3.1.79
   Acetyl-CoA + Maltose -> Acetyl-maltose + Coenzyme A  (cytosol)
   Genes: LR3_RS09225 or LLMG_RS08595_missing

37. phosphoglycolate phosphatase, EC 3.1.3.18
   2-Phosphoglycolate + H2O -> Glycolate + Phosphate  (cytosol)
   Genes: LR3_RS05720

38. phosphomannomutase, EC 5.4.2.8
   D-Mannose 1-phosphate [default] <-> D-Mannose 6-phosphate [cytosol]
   Genes: LR3_RS09000

39. Mannose 6-phosphate phosphatase
   H2O + D-Mannose 6-phosphate -> D-Mannose + Phosphate  (cytosol)
   Genes: LR3_RS01905 or LR3_RS00300 or b1727_missing or b3826_missing

40. Phosphate acetyltransferase, EC 2.3.1.222, 2.3.1.8
   Phosphate + Propanoyl-CoA -> Coenzyme A + Propanoyl phosphate  (cytosol)
   Genes: LR3_RS09120

41. alpha-glucoside glucohydrolase, EC 2.4.1.10, 2.4.1.4, 2.4.1.9
   H2O [cytosol] + Sucrose [default] -> D-Fructose [cytosol] + D-Glucose [cytosol]
   Genes: LR3_RS03900

42. Trehalose-6-phosphate hydrolase, EC 3.2.1.122, 3.2.1.93
   H2O + Alpha,alpha'-Trehalose 6-phosphate -> D-Glucose 6-phosphate + D-Glucose  (cytosol)
   Genes: LR3_RS00575

43. UDPglucose 4-epimerase, EC 5.1.3.2
   UDPglucose <-> UDPgalactose  (cytosol)
   Genes: LR3_RS08800 or lp_1200_missing or lp_2105_missing or lp_3481_missing

44. Ureidoglycolate dehydrogenase, EC 1.1.1.154, 1.1.1.350
   Nicotinamide adenine dinucleotide + (-)-Ureidoglycolate -> H+ + Nicotinamide adenine dinucleotide - reduced + Oxalureate  (cytosol)
   Genes: LR3_RS01645

45. Uridine hydrolase, EC 3.2.2.3
   H2O + Uridine -> D-Ribose + Uracil  (cytosol)
   Genes: LR3_RS08365 or b2162_missing or LR3_RS00680

46. Xylose isomerase, EC 5.3.1.5
   D-Xylose <-> D-Xylulose  (cytosol)
   Genes: LR3_RS09280

47. Xylulokinase, EC 2.7.1.17
   ATP + D-Xylulose -> ADP + H+ + D-Xylulose 5-phosphate  (cytosol)
   Genes: b0063_missing or LR3_RS09285

48. Formyl-CoA Transferase, EC 2.8.3.16
   Formyl-CoA(4-) + Oxalate <-> Formate + Oxalyl-CoA  (cytosol)
   Genes: LR3_RS00055

49. Oxalyl-CoA decarboxylase, EC 4.1.1.8
   H+ + Oxalyl-CoA -> CO2 + Formyl-CoA(4-)  (cytosol)
   Genes: LR3_RS00050

Subsystem: Alternate Carbon Metabolism